Pathway: Flagellar assembly - Acetivibrio thermocellus DSM 1313
KEGG pathway ctx02040
Organism: Acetivibrio thermocellus DSM 1313 (Prokaryotes > Bacteria > Clostridia > Acetivibrio)
Genes are placed on KEGG's reference pathway by orthology. The organism may not use every step.
Class: Cellular Processes > Cell motility

Genes:
* Clo1313_1756: flagellar hook-basal body complex subunit FliE [K02408]
* Clo1313_1755: flagellar M-ring protein FliF [K02409]
* Clo1313_1754: flagellar motor switch protein FliG [K02410]
* Clo1313_1753: Flagellar assembly protein FliH/Type III secretion system HrpE [K02411]
* Clo1313_1752: ATPase, FliI/YscN family [K02412; EC 7.4.2.8]
* Clo1313_1751: flagellar export protein FliJ [K02413]
* Clo1313_1749: Flagellar hook-length control protein-like, C-terminal domain [K02414]
* Clo1313_1743: flagellar motor switch protein FliM [K02416]
* Clo1313_1742: CheC, inhibitor of MCP methylation / FliN fusion protein [K02417]
* Clo1313_1740: hypothetical protein [K02418]
* Clo1313_1739: flagellar biosynthetic protein FliP [K02419]
* Clo1313_1738: flagellar biosynthetic protein FliQ [K02420]
* Clo1313_1737: flagellar biosynthetic protein FliR [K02421]
* Clo1313_1735: flagellar biosynthesis protein FlhA [K02400]
* Clo1313_1736: flagellar biosynthetic protein FlhB [K02401]
* Clo1313_1758: flagellar basal-body rod protein FlgB [K02387]
* Clo1313_1757: flagellar basal-body rod protein FlgC [K02388]
* Clo1313_1748: flagellar hook capping protein [K02389]
* Clo1313_1746: flagellar hook-basal body protein [K02390]
* Clo1313_0207: flagellar hook-basal body protein [K02391]
* Clo1313_0208: flagellar hook-basal body protein [K02392]
* Clo1313_0209: Flagellar protein FlgJ-like protein [K02395]
* Clo1313_2916: flagellar hook-associated protein FlgK [K02396]
* Clo1313_2917: flagellar hook-associated protein FlgK [K02396]
* Clo1313_2915: flagellar hook-associated protein 3 [K02397]
* Clo1313_2909: flagellin domain protein [K02406]
* Clo1313_2910: flagellin domain protein [K02406]
* Clo1313_2891: flagellar hook-associated 2 domain-containing protein [K02407]
* Clo1313_2890: flagellar protein FliS [K02422]
* Clo1313_0056: MotA/TolQ/ExbB proton channel [K02556]
* Clo1313_0057: OmpA/MotB domain protein [K02557]
* Clo1313_2919: Anti-sigma-28 factor FlgM family protein [K02398]
* Clo1313_1324: RNA polymerase, sigma 70 subunit, RpoD subfamily [K03086]
* Clo1313_1725: RNA polymerase, sigma 28 subunit, FliA/WhiG [K02405]
